Cardiolipin Biosynthesis CL(i-16:0/a-17:0/18:2(9Z,11Z)/i-20:0) (PW578663)

Organism: Bos taurus
Category: Metabolic
Propagated by homology from PW374992

Summary
Cardiolipin (CL) is an important component of the inner mitochondrial membrane where it constitutes about 20% of the total lipid composition. It is essential for the optimal function of numerous enzymes that are involved in mitochondrial energy metabolism (Wikipedia). Cardiolipin biosynthesis occurs mainly in the mitochondria, but there also exists an alternative synthesis route for CDP-diacylglycerol that takes place in the endoplasmic reticulum. This second route may supplement this pathway. All membrane-localized enzymes are coloured dark green in the image. First, dihydroxyacetone phosphate (or glycerone phosphate) from glycolysis is used by the cytosolic enzyme glycerol-3-phosphate dehydrogenase [NAD(+)] to synthesize sn-glycerol 3-phosphate. Second, the mitochondrial outer membrane enzyme glycerol-3-phosphate acyltransferase esterifies an acyl-group to the sn-1 position of sn-glycerol 3-phosphate to form 1-acyl-sn-glycerol 3-phosphate (lysophosphatidic acid or LPA). Third, the enzyme 1-acyl-sn-glycerol-3-phosphate acyltransferase converts LPA into phosphatidic acid (PA or 1,2-diacyl-sn-glycerol 3-phosphate) by esterifying an acyl-group to the sn-2 position of the glycerol backbone. PA is then transferred to the inner mitochondrial membrane to continue cardiolipin synthesis. Fourth, magnesium-dependent phosphatidate cytidylyltransferase catalyzes the conversion of PA into CDP-diacylglycerol. Fifth, CDP-diacylglycerol--glycerol-3-phosphate 3-phosphatidyltransferase synthesizes phosphatidylglycerophosphate (PGP). Sixth, phosphatidylglycerophosphatase and protein-tyrosine phosphatase dephosphorylates PGP to form phosphatidylglycerol (PG). Last, cardiolipin synthase catalyzes the synthesis of cardiolipin by transferring a phosphatidyl group from a second CDP-diacylglycerol to PG. It requires a divalent metal cation cofactor.

Reactions among these elements
1. Dihydroxyacetone phosphate + NADH => Glycerol 3-phosphate + NAD; catalyst: Glycerol-3-phosphate dehydrogenase [NAD(+)], cytoplasmic (GPD1)

Proteins
Glycerol-3-phosphate dehydrogenase [NAD(+)], cytoplasmic (GPD1, Q5EA88); Glycerol-3-phosphate dehydrogenase [NAD(+)], cytoplasmic (GPD1, Q2HJE6); Phosphatidate cytidylyltransferase 2 (CDS2, A0JNC1); CDP-diacylglycerol--glycerol-3-phosphate 3-phosphatidyltransferase, mitochondrial (PGS1, Q2KJ28); Glycerol-3-phosphate acyltransferase; 1-Acyl-sn-glycerol-3-phosphate acyltransferase epsilon; Phosphatidylglycerophosphatase and protein-tyrosine phosphatase 1; Cardiolipin synthase

Genes in the diagram
GPAM, AGPAT4, PTPMT1, CRLS1

Metabolites
Anteisoheptadecanoyl-CoA; CDP-DG(18:2(9Z,11Z)/i-20:0); CDP-DG(i-16:0/a-17:0); Coenzyme A; Cytidine monophosphate; Cytidine triphosphate; Dihydroxyacetone phosphate; Glycerol 3-phosphate; Hydrogen Ion; Isohexadecanoyl-CoA; NAD; NADH; PG(16:0/16:0); Phosphate; Pyrophosphate; Water